SRR9274874.asm1 (Gibbons-Lab/2021_microbiome_course_data): Propanoate metabolism
Organism: an organism or community that the file does not name
5 reactions and 4 genes.
The model file names no subsystems; reactions are grouped by the subsystem or pathway that their identifiers have in BiGG, VMH, KEGG or MetaCyc, so a group may be only a fragment of its pathway.

- ATP + CoA + Propionate (n-C3:0) → AMP + Propanoyl-CoA + Diphosphate in the cytosol. Acetyl-CoA synthase (propionate) (EC 6.2.1.17), encoded by k141_372_26. MetaNetX MNXR95222.
- CoA + Propionyladenylate ⇌ AMP + Propanoyl-CoA in the cytosol. PACPT_1, encoded by k141_372_26.
- ATP + Bicarbonate + Propanoyl-CoA → ADP + H+ + (S)-Methylmalonyl-CoA + Phosphate in the cytosol. Propionyl-CoA carboxylase (EC 6.4.1.3), encoded by k141_311_12 or k141_393_16 or k141_525_18. Rhea 23720, 23721; KEGG R01859; MetaNetX MNXR103100.
- ATP + Propionate (n-C3:0) ⇌ Propionyladenylate + Diphosphate in the cytosol. APAT_1, encoded by k141_372_26.
- CoA + (S)-Methylmalonate semialdehyde + NAD+ → CO2 + NADH + Propanoyl-CoA in the cytosol. (S)-Methylmalonate semialdehyde:NAD+ oxidoreductase (CoA-propanoylating) (EC 1.2.1.27), no gene assigned. Rhea 31047, 31048; KEGG R00935; MetaNetX MNXR101666.